A KEGG organism pathway
Organism: Lactiplantibacillus plantarum ST-III (Prokaryotes > Bacteria > Bacilli > Lactiplantibacillus) (part 2 of 2)
Genes are placed on KEGG's reference pathway by orthology. The organism may not use every step.

Further reactions
- Pyruvate <=> Acetyl-CoA. Pyruvate + CoA + NAD+ <=> Acetyl-CoA + CO2 + NADH + H+ (R00209, EC 1.2.1.104). Catalysed by pyruvate dehydrogenase E1 component subunit alpha: pdhA (LPST_C1778); pyruvate dehydrogenase E1 component subunit beta: pdhB (LPST_C1777); dihydrolipoyl dehydrogenase: pdhD; pyruvate dehydrogenase E2 component (dihydrolipoyllysine-residue acetyltransferase): pdhC (LPST_C1776).
- 4-Coumarate <=> 4-Hydroxystyrene. 4-Coumarate <=> 4-Hydroxystyrene + CO2 (R02952, EC 4.1.1.102). Catalysed by flavin prenyltransferase: vdcB.
- L-Tyrosine <=> 3-(4-Hydroxyphenyl)pyruvate. L-Tyrosine + 2-Oxoglutarate <=> 3-(4-Hydroxyphenyl)pyruvate + L-Glutamate (R00734, EC 2.6.1.9). Catalysed by histidinol-phosphate aminotransferase: hisC.
- Dimethylallyl diphosphate <=> tRNA containing 6-isopentenyladenosine. Dimethylallyl diphosphate + tRNA adenine <=> Diphosphate + tRNA containing 6-isopentenyladenosine (R01122, EC 2.5.1.75). Catalysed by tRNA dimethylallyltransferase: miaA (LPST_C1248).
- Menaquinone <=> Menaquinol. Menaquinone + H+ + NADH <=> Menaquinol + NAD+ (R02964, EC 1.6.5.2). Catalysed by NAD(P)H dehydrogenase (quinone): LPST_C2659.
- Phylloquinol <=> Phylloquinone. Phylloquinone + NADH + H+ <=> Phylloquinol + NAD+ (R03816, EC 1.6.5.2). Catalysed by NAD(P)H dehydrogenase (quinone): LPST_C2659.
- (S)-2-Acetolactate <=> (R)-Acetoin. (S)-2-Acetolactate <=> (R)-Acetoin + CO2 (R02948, EC 4.1.1.5). Catalysed by acetolactate decarboxylase: aldB (LPST_C1620).
- 2-Oxoglutarate <=> Succinyl-CoA. 2-Oxoglutarate + CoA + NAD+ <=> Succinyl-CoA + CO2 + NADH + H+ (R08549, EC 1.2.1.105). Catalysed by dihydrolipoyl dehydrogenase: pdhD.
- L-Glutamate <=> L-Glutamyl 5-phosphate. ATP + L-Glutamate <=> ADP + L-Glutamyl 5-phosphate (R00239, EC 2.7.2.11). Catalysed by glutamate 5-kinase: proB (LPST_C0014).
- L-Glutamate <=> N-Acetyl-L-glutamate. Acetyl-CoA + L-Glutamate <=> CoA + N-Acetyl-L-glutamate (R00259, EC 2.3.1.1). Catalysed by glutamate N-acetyltransferase / amino-acid N-acetyltransferase: argJ (LPST_C0436).
- N-Acetyl-L-glutamate <=> N-Acetyl-L-glutamate 5-phosphate. ATP + N-Acetyl-L-glutamate <=> ADP + N-Acetyl-L-glutamate 5-phosphate (R02649, EC 2.7.2.8). Catalysed by acetylglutamate kinase: argB (LPST_C0437).
- 3-Phospho-D-glycerate <=> 3-Phospho-D-glyceroyl phosphate. ATP + 3-Phospho-D-glycerate <=> ADP + 3-Phospho-D-glyceroyl phosphate (R01512, EC 2.7.2.3). Catalysed by phosphoglycerate kinase: pgk (LPST_C0615).
- 3-Phospho-D-glycerate <=> 3-Phosphonooxypyruvate. 3-Phospho-D-glycerate + NAD+ <=> 3-Phosphonooxypyruvate + NADH + H+ (R01513, EC 1.1.1.95). Catalysed by D-3-phosphoglycerate dehydrogenase / 2-oxoglutarate reductase: serA1 (LPST_C0165).
- L-Serine <=> Pyruvate. L-Serine <=> Pyruvate + Ammonia (R00220, EC 4.3.1.17). Catalysed by L-serine dehydratase: sdhB (LPST_C0410), sdhA (LPST_C0411).
- O-Phospho-L-serine <=> 3-Phosphonooxypyruvate. O-Phospho-L-serine + 2-Oxoglutarate <=> 3-Phosphonooxypyruvate + L-Glutamate (R04173, EC 2.6.1.52). Catalysed by phosphoserine aminotransferase: serC (LPST_C0166).
- L-Cystathionine <=> L-Homocysteine. L-Cystathionine + H2O <=> L-Homocysteine + Ammonia + Pyruvate (R01286, EC 4.4.1.13). Catalysed by cysteine-S-conjugate beta-lyase: metC1 (LPST_C0208); cysteine-S-conjugate beta-lyase: LPST_C2261, patB (LPST_C2381).
- L-Homocysteine <=> L-Methionine. 5-Methyltetrahydrofolate + L-Homocysteine <=> Tetrahydrofolate + L-Methionine (R00946, EC 2.1.1.13). Catalysed by methionine synthase / methylenetetrahydrofolate reductase (NADH): metH (LPST_C1102).
- 2-Oxo-5-methylthiopentanoic acid <=> Homomethionine. 2-Oxo-5-methylthiopentanoic acid + L-Amino acid <=> Homomethionine + 2-Oxo acid (R08622, EC 2.6.1.-). Catalysed by branched-chain amino acid aminotransferase: bcaT.
- L-Homocysteine <=> L-Methionine. 5-Methyltetrahydropteroyltri-L-glutamate + L-Homocysteine <=> Tetrahydropteroyltri-L-glutamate + L-Methionine (R04405, EC 2.1.1.14). Catalysed by 5-methyltetrahydropteroyltriglutamate--homocysteine methyltransferase: metE (LPST_C1103).
- L-Homocysteine <=> L-Methionine. S-Methyl-L-methionine + L-Homocysteine <=> 2 L-Methionine (R11063, EC 2.1.1.10). Catalysed by homocysteine S-methyltransferase: mmuM (LPST_C1051).
- D-Glycerate <=> 2-Phospho-D-glycerate. D-Glycerate + ATP <=> 2-Phospho-D-glycerate + ADP (R08572, EC 2.7.1.165). Catalysed by glycerate 2-kinase: glyK (LPST_C2689).
- 2-Phospho-D-glycerate <=> Phosphoenolpyruvate. 2-Phospho-D-glycerate <=> Phosphoenolpyruvate + H2O (R00658, EC 4.2.1.11). Catalysed by enolase 1/2/3: eno (LPST_C0617), eno (LPST_C1543).
- 2-Phospho-D-glycerate <=> 3-Phospho-D-glycerate (R01518, EC 5.4.2.11). Catalysed by 2,3-bisphosphoglycerate-dependent phosphoglycerate mutase: pgm2 (LPST_C0499), gpmA (LPST_C2606).
- Ammonia <=> L-Glutamine. L-Glutamine + H2O <=> L-Glutamate + Ammonia (R00256, EC 3.5.1.2, 6.3.5.5). Catalysed by carbamoyl-phosphate synthase large subunit: carB, LPST_C1427; carbamoyl-phosphate synthase small subunit: carA, LPST_C1426, pyrAA; phosphoribosylformylglycinamidine synthase subunit PurQ / glutaminase: purQ (LPST_C2238).
- L-Proline <=> (S)-1-Pyrroline-5-carboxylate. L-Proline + NAD+ <=> (S)-1-Pyrroline-5-carboxylate + NADH + H+ (R01248, EC 1.5.1.2). Catalysed by pyrroline-5-carboxylate reductase: proC (LPST_C0467).
- L-Proline <=> (S)-1-Pyrroline-5-carboxylate. L-Proline + NADP+ <=> (S)-1-Pyrroline-5-carboxylate + NADPH + H+ (R01251, EC 1.5.1.2). Catalysed by pyrroline-5-carboxylate reductase: proC.
- ATP + Glycerol <=> ADP + sn-Glycerol 3-phosphate (R00847, EC 2.7.1.30). Catalysed by glycerol kinase: glpK (LPST_C0312), glpK (LPST_C0654).
- Phosphatidate <=> CDP-diacylglycerol. CTP + Phosphatidate <=> Diphosphate + CDP-diacylglycerol (R01799, EC 2.7.7.41). Catalysed by phosphatidate cytidylyltransferase: cdsA (LPST_C1640).
- Phosphatidate <=> 1-Acyl-sn-glycerol 3-phosphate. Phosphatidate + CoA <=> 1-Acyl-sn-glycerol 3-phosphate + Acyl-CoA (R02241, EC 2.3.1.51). Catalysed by 1-acyl-sn-glycerol-3-phosphate acyltransferase: plsC (LPST_C1649).
- 1,2-Diacyl-sn-glycerol <=> Phosphatidate. ATP + 1,2-Diacyl-sn-glycerol <=> ADP + Phosphatidate (R02240, EC 2.7.1.107). Catalysed by diacylglycerol kinase (ATP): LPST_C0923.
- ADP <=> ATP. ATP + NDP <=> ADP + Nucleoside triphosphate (R00331, EC 2.7.4.6). Catalysed by nucleoside-diphosphate kinase: ndk (LPST_C0196).
- L-Glutamate 5-semialdehyde <=> L-Glutamyl 5-phosphate. L-Glutamate 5-semialdehyde + Orthophosphate + NADP+ <=> L-Glutamyl 5-phosphate + NADPH + H+ (R03313, EC 1.2.1.41). Catalysed by glutamate-5-semialdehyde dehydrogenase: proA (LPST_C0015).
- N-Acetyl-L-glutamate 5-semialdehyde <=> N-Acetyl-L-glutamate 5-phosphate. N-Acetyl-L-glutamate 5-semialdehyde + Orthophosphate + NADP+ <=> N-Acetyl-L-glutamate 5-phosphate + NADPH + H+ (R03443, EC 1.2.1.38). Catalysed by N-acetyl-gamma-glutamyl-phosphate reductase: argC (LPST_C0435).
- sn-Glycerol 3-phosphate <=> Glycerone phosphate. sn-Glycerol 3-phosphate + NAD+ <=> Glycerone phosphate + NADH + H+ (R00842, EC 1.1.1.94). Catalysed by glycerol-3-phosphate dehydrogenase (NAD(P)+): gpsA (LPST_C0580).
- sn-Glycerol 3-phosphate <=> Glycerone phosphate. sn-Glycerol 3-phosphate + NADP+ <=> Glycerone phosphate + NADPH + H+ (R00844, EC 1.1.1.94). Catalysed by glycerol-3-phosphate dehydrogenase (NAD(P)+): gpsA.
- sn-Glycerol 3-phosphate <=> Glycerone phosphate. sn-Glycerol 3-phosphate + Oxygen <=> Glycerone phosphate + Hydrogen peroxide (R00846, EC 1.1.3.21). Catalysed by alpha-glycerophosphate oxidase: glpD (LPST_C0313).
- sn-Glycerol 3-phosphate <=> 1-Acyl-sn-glycerol 3-phosphate. Acyl phosphate + sn-Glycerol 3-phosphate <=> 1-Acyl-sn-glycerol 3-phosphate + Orthophosphate (R12241, EC 2.3.1.275). Catalysed by acyl phosphate:glycerol-3-phosphate acyltransferase: LPST_C1477.
- D-Ribulose 5-phosphate <=> D-Xylulose 5-phosphate (R01529, EC 5.1.3.1). Catalysed by ribulose-phosphate 3-epimerase: rpe (LPST_C1286).
- 2-Polyprenyl-6-methoxy-1,4-benzoquinone <=> 2-Polyprenyl-3-methyl-6-methoxy-1,4-benzoquinone. 2-Polyprenyl-6-methoxy-1,4-benzoquinone + S-Adenosyl-L-methionine <=> 2-Polyprenyl-3-methyl-6-methoxy-1,4-benzoquinone + S-Adenosyl-L-homocysteine (R08774). Catalysed by demethylmenaquinone methyltransferase / 2-methoxy-6-polyprenyl-1,4-benzoquinol methylase: ubiE.
- D-Fructose 6-phosphate <=> D-Fructose 1,6-bisphosphate. ATP + D-Fructose 6-phosphate <=> ADP + D-Fructose 1,6-bisphosphate (R00756, EC 2.7.1.11). Catalysed by 6-phosphofructokinase 1: pfkA (LPST_C1524).
- D-Fructose 1,6-bisphosphate <=> Glycerone phosphate + D-Glyceraldehyde 3-phosphate (R01068, EC 4.1.2.13). Catalysed by fructose-bisphosphate aldolase, class II: fba (LPST_C0275).
- D-Glyceraldehyde 3-phosphate <=> Glycerone phosphate (R01015, EC 5.3.1.1). Catalysed by triosephosphate isomerase (TIM): tpiA (LPST_C0616).
- D-Glyceraldehyde 3-phosphate <=> 3-Phospho-D-glyceroyl phosphate. D-Glyceraldehyde 3-phosphate + Orthophosphate + NAD+ <=> 3-Phospho-D-glyceroyl phosphate + NADH + H+ (R01061, EC 1.2.1.12). Catalysed by glyceraldehyde 3-phosphate dehydrogenase (phosphorylating): gapB (LPST_C0614).
- D-Glyceraldehyde 3-phosphate + D-Fructose 6-phosphate <=> D-Erythrose 4-phosphate + D-Xylulose 5-phosphate. D-Fructose 6-phosphate + D-Glyceraldehyde 3-phosphate <=> D-Erythrose 4-phosphate + D-Xylulose 5-phosphate (R01067, EC 2.2.1.1). Catalysed by transketolase: tkt2 (LPST_C0868), tkt4 (LPST_C2888).
- D-Glyceraldehyde 3-phosphate + Sedoheptulose 7-phosphate <=> D-Xylulose 5-phosphate + D-Ribose 5-phosphate. Sedoheptulose 7-phosphate + D-Glyceraldehyde 3-phosphate <=> D-Ribose 5-phosphate + D-Xylulose 5-phosphate (R01641, EC 2.2.1.1). Catalysed by transketolase: tkt2, tkt4.
- D-Ribose 5-phosphate <=> 5-Phospho-alpha-D-ribose 1-diphosphate. ATP + D-Ribose 5-phosphate <=> AMP + 5-Phospho-alpha-D-ribose 1-diphosphate (R01049, EC 2.7.6.1). Catalysed by ribose-phosphate pyrophosphokinase: prs1 (LPST_C0397), prs2 (LPST_C1786).
- D-Ribose 5-phosphate <=> D-Ribulose 5-phosphate (R01056, EC 5.3.1.6). Catalysed by ribose 5-phosphate isomerase A: rpiA2 (LPST_C0298), rpiA1 (LPST_C0502).
- D-Glyceraldehyde 3-phosphate + Sedoheptulose 7-phosphate <=> D-Erythrose 4-phosphate + D-Fructose 6-phosphate. Sedoheptulose 7-phosphate + D-Glyceraldehyde 3-phosphate <=> D-Erythrose 4-phosphate + D-Fructose 6-phosphate (R08575, EC 2.2.1.2). Catalysed by transaldolase: tal2 (LPST_C2889).
- L-2-Aminoadipate <=> 2-Oxoadipate. L-2-Aminoadipate + 2-Oxoglutarate <=> 2-Oxoadipate + L-Glutamate (R01939, EC 2.6.1.39). Catalysed by 2-aminoadipate transaminase: LPST_C2641.
- 2-Oxoadipate <=> Glutaryl-CoA. 2-Oxoadipate + CoA + NAD+ <=> Glutaryl-CoA + CO2 + NADH + H+ (R01933, EC 1.2.1.-). Catalysed by dihydrolipoyl dehydrogenase: pdhD.
- Indole <=> L-Tryptophan. L-Serine + Indole <=> L-Tryptophan + H2O (R00674, EC 4.2.1.20). Catalysed by tryptophan synthase alpha chain: trpA; tryptophan synthase beta chain: trpA.
- 2,3,4,5-Tetrahydrodipicolinate <=> N-Acetyl-L-2-amino-6-oxopimelate. 2,3,4,5-Tetrahydrodipicolinate + Acetyl-CoA + H2O <=> N-Acetyl-L-2-amino-6-oxopimelate + CoA (R04364, EC 2.3.1.89). Catalysed by tetrahydrodipicolinate N-acetyltransferase: dapD (LPST_C1876).
- Prephenate <=> 3-(4-Hydroxyphenyl)pyruvate. Prephenate + NAD+ <=> 3-(4-Hydroxyphenyl)pyruvate + CO2 + NADH + H+ (R01728, EC 1.3.1.12). Catalysed by prephenate dehydrogenase: tyrA (LPST_C1624).
- (S)-Malate <=> Fumarate. (S)-Malate <=> Fumarate + H2O (R01082, EC 4.2.1.2). Catalysed by fumarate hydratase, class II: fumC (LPST_C0891).
- D-Glucose 1-phosphate <=> alpha-D-Glucose 6-phosphate (R00959, EC 5.4.2.2). Catalysed by phosphoglucomutase: pgm (LPST_C0594).
- alpha-D-Glucose 6-phosphate <=> beta-D-Glucose 6-phosphate (R02739, EC 5.3.1.9). Catalysed by glucose-6-phosphate isomerase: pgi (LPST_C2061).
- beta-D-Glucose 6-phosphate <=> D-Glucono-1,5-lactone 6-phosphate. beta-D-Glucose 6-phosphate + NADP+ <=> D-Glucono-1,5-lactone 6-phosphate + NADPH + H+ (R02736, EC 1.1.1.363, 1.1.1.49). Catalysed by glucose-6-phosphate 1-dehydrogenase: gpd (LPST_C2204).
- D-Glucono-1,5-lactone 6-phosphate <=> 6-Phospho-D-gluconate. D-Glucono-1,5-lactone 6-phosphate + H2O <=> 6-Phospho-D-gluconate (R02035, EC 3.1.1.31). Catalysed by 6-phosphogluconolactonase: LPST_C1834.
- 6-Phospho-D-gluconate <=> D-Ribulose 5-phosphate. 6-Phospho-D-gluconate + NADP+ <=> D-Ribulose 5-phosphate + CO2 + NADPH + H+ (R01528, EC 1.1.1.44). Catalysed by 6-phosphogluconate dehydrogenase: gnd1 (LPST_C1015), gnd2 (LPST_C1216).
- 6-Phospho-D-gluconate <=> D-Ribulose 5-phosphate. 6-Phospho-D-gluconate + NAD+ <=> D-Ribulose 5-phosphate + CO2 + NADH + H+ (R10221, EC 1.1.1.343). Catalysed by 6-phosphogluconate dehydrogenase: gnd1, gnd2.
- beta-D-Glucose 6-phosphate <=> D-Glucono-1,5-lactone 6-phosphate. beta-D-Glucose 6-phosphate + NAD+ <=> D-Glucono-1,5-lactone 6-phosphate + NADH + H+ (R10907, EC 1.1.1.363). Catalysed by glucose-6-phosphate 1-dehydrogenase: gpd.
- alpha-D-Glucose 6-phosphate <=> beta-D-Fructose 6-phosphate (R02740, EC 5.3.1.9). Catalysed by glucose-6-phosphate isomerase: pgi.
- alpha-D-Glucose 6-phosphate <=> D-Fructose 6-phosphate (R13199, EC 5.3.1.9). Catalysed by glucose-6-phosphate isomerase: pgi.
- D-Glucose 1-phosphate <=> D-Glucose 6-phosphate (R08639, EC 5.4.2.2). Catalysed by phosphoglucomutase: pgm.
- D-Glucose 6-phosphate <=> D-Glucose. ATP + D-Glucose <=> ADP + D-Glucose 6-phosphate (R00299, EC 2.7.1.2). Catalysed by glucokinase: glk (LPST_C1243).
- D-Gluconic acid <=> 6-Phospho-D-gluconate. ATP + D-Gluconic acid <=> ADP + 6-Phospho-D-gluconate (R01737, EC 2.7.1.12). Catalysed by gluconokinase: gntK (LPST_C1014).
- D-Glucose 6-phosphate <=> D-Fructose 6-phosphate (R00771, EC 5.3.1.9). Catalysed by glucose-6-phosphate isomerase: pgi.
- 1D-myo-Inositol 3-phosphate <=> myo-Inositol. 1D-myo-Inositol 3-phosphate + H2O <=> myo-Inositol + Orthophosphate (R01187, EC 3.1.3.25). Catalysed by myo-inositol-1(or 4)-monophosphatase: suhB (LPST_C1772).
- Starch <=> D-Glucose 1-phosphate. Starch + Orthophosphate <=> Amylose + D-Glucose 1-phosphate (R02111, EC 2.4.1.1). Catalysed by glycogen phosphorylase: glgP (LPST_C0022).
- Starch <=> Maltose + Dextrin. Starch <=> Dextrin + Maltose (R02112, EC 3.2.1.1, 3.2.1.133). Catalysed by alpha-amylase: amy2 (LPST_C0146); cyclomaltodextrinase / maltogenic alpha-amylase / neopullulanase: LPST_C2265.
- Maltodextrin <=> Maltose. Maltodextrin + H2O <=> Maltose (R11262, EC 3.2.1.1, 3.2.1.133). Catalysed by alpha-amylase: amy2; cyclomaltodextrinase / maltogenic alpha-amylase / neopullulanase: LPST_C2265.
- alpha,alpha-Trehalose <=> D-Glucose. alpha,alpha-Trehalose + Orthophosphate <=> D-Glucose + beta-D-Glucose 1-phosphate (R02727, EC 2.4.1.64). Catalysed by alpha,alpha-trehalose phosphorylase: map4 (LPST_C2881).
- L-Homoserine <=> O-Succinyl-L-homoserine. Succinyl-CoA + L-Homoserine <=> CoA + O-Succinyl-L-homoserine (R01777, EC 2.3.1.46). Catalysed by homoserine O-succinyltransferase/O-acetyltransferase: metA (LPST_C2091).
- O-Succinyl-L-homoserine <=> Succinate + L-Cystathionine. O-Succinyl-L-homoserine + L-Cysteine <=> L-Cystathionine + Succinate (R03260, EC 2.5.1.48). Catalysed by cystathionine gamma-synthase: metB (LPST_C2165).
- Penicillin <=> 6-Aminopenicillanate. Penicillin + H2O <=> Carboxylate + 6-Aminopenicillanate (R02170, EC 3.5.1.11). Catalysed by penicillin V amidase: bsh2 (LPST_C0055), bsh4 (LPST_C2118), bsh3 (LPST_C2764).
- Fe-coproporphyrin III <=> Coproporphyrin III. Fe-coproporphyrin III + 2 H+ <=> Coproporphyrin III + Fe2+ (R11329, EC 4.99.1.9). Catalysed by protoporphyrin/coproporphyrin ferrochelatase: hemH.
- Aminofructose 6-phosphate <=> Iminoerythrose 4-phosphate. Aminofructose 6-phosphate + D-Ribose 5-phosphate <=> Iminoerythrose 4-phosphate + Sedoheptulose 7-phosphate (R06590, EC 2.2.1.1). Catalysed by transketolase: tkt2, tkt4.
- AMP <=> ADP. ATP + AMP <=> 2 ADP (R00127, EC 2.7.4.3). Catalysed by adenylate kinase: adk (LPST_C0846).
- IMP <=> 1-(5'-Phosphoribosyl)-5-formamido-4-imidazolecarboxamide. IMP + H2O <=> 1-(5'-Phosphoribosyl)-5-formamido-4-imidazolecarboxamide (R01127, EC 3.5.4.10). Catalysed by phosphoribosylaminoimidazolecarboxamide formyltransferase / IMP cyclohydrolase: purH (LPST_C2234).
- IMP <=> Xanthosine 5'-phosphate. IMP + NAD+ + H2O <=> Xanthosine 5'-phosphate + NADH + H+ (R01130, EC 1.1.1.205). Catalysed by IMP dehydrogenase: guaC (LPST_C2629).
- Xanthosine 5'-phosphate <=> Xanthine. Xanthosine 5'-phosphate + Diphosphate <=> Xanthine + 5-Phospho-alpha-D-ribose 1-diphosphate (R02142, EC 2.4.2.22, 2.4.2.8). Catalysed by hypoxanthine phosphoribosyltransferase: hprT (LPST_C0454); xanthine phosphoribosyltransferase: xpt (LPST_C0913).
- L-Asparagine <=> L-Aspartate. ATP + L-Aspartate + Ammonia <=> AMP + Diphosphate + L-Asparagine (R00483, EC 6.3.1.1). Catalysed by aspartate--ammonia ligase: asnA (LPST_C0767).
- L-Asparagine <=> L-Aspartate. L-Asparagine + H2O <=> L-Aspartate + Ammonia (R00485, EC 3.5.1.1). Catalysed by L-asparaginase: LPST_C2248.
- Sulfate <=> Adenylyl sulfate. ATP + Sulfate <=> Diphosphate + Adenylyl sulfate (R00529, EC 2.7.7.4). Catalysed by sulfate adenylyltransferase: sat (LPST_C1106).
- L-Asparagine <=> L-Aspartate. ATP + L-Aspartate + L-Glutamine + H2O <=> AMP + Diphosphate + L-Asparagine + L-Glutamate (R00578, EC 6.3.5.4). Catalysed by asparagine synthase (glutamine-hydrolysing): asnB1 (LPST_C0788), asnB2 (LPST_C2537).
- (S)-Lactate <=> Pyruvate. (S)-Lactate + NAD+ <=> Pyruvate + NADH + H+ (R00703, EC 1.1.1.27). Catalysed by L-lactate dehydrogenase: hicD1 (LPST_C0295), ldhL1 (LPST_C0446), ldh (LPST_C0882), hicD2 (LPST_C1010), hicD3 (LPST_C1952).
- Ethanol <=> Acetaldehyde. Ethanol + NAD+ <=> Acetaldehyde + NADH + H+ (R00754, EC 1.1.1.1). Catalysed by acetaldehyde dehydrogenase / alcohol dehydrogenase: acdH (LPST_C0274), adhE (LPST_C2992).
- 5-Phosphoribosylamine <=> 5-Phospho-alpha-D-ribose 1-diphosphate. 5-Phosphoribosylamine + Diphosphate + L-Glutamate <=> L-Glutamine + 5-Phospho-alpha-D-ribose 1-diphosphate + H2O (R01072, EC 2.4.2.14). Catalysed by amidophosphoribosyltransferase: purF (LPST_C2237).
- L-Leucine <=> 4-Methyl-2-oxopentanoate. L-Leucine + 2-Oxoglutarate <=> 4-Methyl-2-oxopentanoate + L-Glutamate (R01090, EC 2.6.1.42). Catalysed by branched-chain amino acid aminotransferase: bcaT.
- alpha-D-Glucose <=> beta-D-Glucose (R01602, EC 5.1.3.3). Catalysed by aldose 1-epimerase: galM1 (LPST_C0647), galM2 (LPST_C1384), galM3 (LPST_C2857).
- beta-D-Glucose <=> beta-D-Glucose 6-phosphate. ATP + beta-D-Glucose <=> ADP + beta-D-Glucose 6-phosphate (R01600, EC 2.7.1.2). Catalysed by glucokinase: glk.
- Apo-[acyl-carrier protein] <=> Acyl-carrier protein. CoA + Apo-[acyl-carrier protein] <=> Adenosine 3',5'-bisphosphate + Acyl-carrier protein (R01625, EC 2.7.8.7). Catalysed by holo-[acyl-carrier protein] synthase: acpS (LPST_C0425).
- alpha-D-Glucose <=> alpha-D-Glucose 6-phosphate. ATP + alpha-D-Glucose <=> ADP + alpha-D-Glucose 6-phosphate (R01786, EC 2.7.1.2). Catalysed by glucokinase: glk.
- N-Acetylornithine <=> N-Acetyl-L-glutamate 5-semialdehyde. N-Acetylornithine + 2-Oxoglutarate <=> N-Acetyl-L-glutamate 5-semialdehyde + L-Glutamate (R02283, EC 2.6.1.11). Catalysed by acetylornithine/N-succinyldiaminopimelate aminotransferase: argD (LPST_C0438).
- N6-Acetyl-LL-2,6-diaminoheptanedioate <=> LL-2,6-Diaminoheptanedioate. N6-Acetyl-LL-2,6-diaminoheptanedioate + H2O <=> Acetate + LL-2,6-Diaminoheptanedioate (R02733, EC 3.5.1.47). Catalysed by N-acetyldiaminopimelate deacetylase: LPST_C1875.
- 5-Phosphoribosylamine <=> 5'-Phosphoribosylglycinamide. ATP + 5-Phosphoribosylamine + Glycine <=> ADP + Orthophosphate + 5'-Phosphoribosylglycinamide (R04144, EC 6.3.4.13). Catalysed by phosphoribosylamine---glycine ligase: purD (LPST_C2233).
- 5'-Phosphoribosylglycinamide <=> 5'-Phosphoribosyl-N-formylglycinamide. 10-Formyltetrahydrofolate + 5'-Phosphoribosylglycinamide <=> Tetrahydrofolate + 5'-Phosphoribosyl-N-formylglycinamide (R04325, EC 2.1.2.2). Catalysed by phosphoribosylglycinamide formyltransferase 1: purN (LPST_C2235).
- 5'-Phosphoribosyl-N-formylglycinamide <=> 2-(Formamido)-N1-(5'-phosphoribosyl)acetamidine. ATP + 5'-Phosphoribosyl-N-formylglycinamide + L-Glutamine + H2O <=> ADP + Orthophosphate + 2-(Formamido)-N1-(5'-phosphoribosyl)acetamidine + L-Glutamate (R04463, EC 6.3.5.3). Catalysed by phosphoribosylformylglycinamidine synthase subunit PurS: purS (LPST_C2239); phosphoribosylformylglycinamidine synthase subunit PurQ / glutaminase: purQ.
- 2-(Formamido)-N1-(5'-phosphoribosyl)acetamidine <=> Aminoimidazole ribotide. ATP + 2-(Formamido)-N1-(5'-phosphoribosyl)acetamidine <=> ADP + Orthophosphate + Aminoimidazole ribotide (R04208, EC 6.3.3.1). Catalysed by phosphoribosylformylglycinamidine cyclo-ligase: purM (LPST_C2236).
- Aminoimidazole ribotide <=> 5-Carboxyamino-1-(5-phospho-D-ribosyl)imidazole. ATP + Aminoimidazole ribotide + HCO3- <=> ADP + Orthophosphate + 5-Carboxyamino-1-(5-phospho-D-ribosyl)imidazole (R07404, EC 6.3.4.18). Catalysed by 5-(carboxyamino)imidazole ribonucleotide synthase: purK2 (LPST_C0915), purK1 (LPST_C2241).
- 1-(5-Phospho-D-ribosyl)-5-amino-4-imidazolecarboxylate <=> 1-(5'-Phosphoribosyl)-5-amino-4-(N-succinocarboxamide)-imidazole. ATP + 1-(5-Phospho-D-ribosyl)-5-amino-4-imidazolecarboxylate + L-Aspartate <=> ADP + Orthophosphate + 1-(5'-Phosphoribosyl)-5-amino-4-(N-succinocarboxamide)-imidazole (R04591, EC 6.3.2.6). Catalysed by phosphoribosylaminoimidazole-succinocarboxamide synthase: purC (LPST_C2240).
- 1-(5'-Phosphoribosyl)-5-amino-4-(N-succinocarboxamide)-imidazole <=> 1-(5'-Phosphoribosyl)-5-amino-4-imidazolecarboxamide. 1-(5'-Phosphoribosyl)-5-amino-4-(N-succinocarboxamide)-imidazole <=> Fumarate + 1-(5'-Phosphoribosyl)-5-amino-4-imidazolecarboxamide (R04559, EC 4.3.2.2). Catalysed by adenylosuccinate lyase: purB (LPST_C2692).
- 1-(5'-Phosphoribosyl)-5-amino-4-imidazolecarboxamide <=> 1-(5'-Phosphoribosyl)-5-formamido-4-imidazolecarboxamide. 10-Formyltetrahydrofolate + 1-(5'-Phosphoribosyl)-5-amino-4-imidazolecarboxamide <=> Tetrahydrofolate + 1-(5'-Phosphoribosyl)-5-formamido-4-imidazolecarboxamide (R04560, EC 2.1.2.3). Catalysed by phosphoribosylaminoimidazolecarboxamide formyltransferase / IMP cyclohydrolase: purH.
- N6-Acetyl-LL-2,6-diaminoheptanedioate <=> N-Acetyl-L-2-amino-6-oxopimelate. N6-Acetyl-LL-2,6-diaminoheptanedioate + 2-Oxoglutarate <=> N-Acetyl-L-2-amino-6-oxopimelate + L-Glutamate (R04467, EC 2.6.1.-). Catalysed by aminotransferase: LPST_C0683, araT1 (LPST_C1039), araT2 (LPST_C2206).
- 2-Octaprenyl-6-methoxy-1,4-benzoquinone <=> 2-Octaprenyl-3-methyl-6-methoxy-1,4-benzoquinone. 2-Octaprenyl-6-methoxy-1,4-benzoquinone + S-Adenosyl-L-methionine <=> 2-Octaprenyl-3-methyl-6-methoxy-1,4-benzoquinone + S-Adenosyl-L-homocysteine (R04990). Catalysed by demethylmenaquinone methyltransferase / 2-methoxy-6-polyprenyl-1,4-benzoquinol methylase: ubiE.
- Links Sinigrin and Sinigrin-6-phosphate. Sinigrin + Protein N(pi)-phospho-L-histidine <=> Sinigrin-6-phosphate + Protein histidine (R13791, EC 2.7.1.-). Catalysed by beta-glucoside PTS system EIICBA component: LPST_C0217, LPST_C0218, LPST_C0693, LPST_C0711, LPST_C2669, LPST_C2875, LPST_C2879.
- UDP-glucose <=> D-Glucose 1-phosphate. UTP + D-Glucose 1-phosphate <=> Diphosphate + UDP-glucose (R00289, EC 2.7.7.9). Catalysed by UTP--glucose-1-phosphate uridylyltransferase: galU (LPST_C0581).
- D-Fructose <=> D-Fructose 6-phosphate. ATP + D-Fructose <=> ADP + D-Fructose 6-phosphate (R00760, EC 2.7.1.4). Catalysed by fructokinase: sacK1 (LPST_C0151), sacK2 (LPST_C2661), sacK2 (LPST_C2968).
- Sucrose <=> D-Fructose. Sucrose + H2O <=> D-Fructose + D-Glucose (R00801, EC 3.2.1.20, 3.2.1.26). Catalysed by alpha-glucosidase: agl1 (LPST_C0141), agl4 (LPST_C2651), agl5 (LPST_C2884); beta-fructofuranosidase: sacA (LPST_C0153).
- Enzyme N6-(dihydrolipoyl)lysine + NAD+ <=> Enzyme N6-(lipoyl)lysine + NADH + H+ (R07618, EC 1.8.1.4). Catalysed by dihydrolipoyl dehydrogenase: pdhD.
- Sinigrin-6-phosphate + H2O <=> Allyl isothiocyanate + Sulfate + D-Glucose 6-phosphate (R13792, EC 3.2.1.86). Catalysed by 6-phospho-beta-glucosidase: pbg1 (LPST_C0367), pbg2 (LPST_C0712), pbg3 (LPST_C1124), pbg4 (LPST_C2283), pbg5 (LPST_C2284), pbg6 (LPST_C2478), pbg1 (LPST_C2580), pbg8 (LPST_C2874), pbg9 (LPST_C2877), pbg10 (LPST_C2878), bgl (LPST_C2961).

Other genes on the map
- plsX (LPST_C1293): fatty acid/phospholipid synthesis protein PlsX [K03621; EC 2.3.1.274]

Name of this pathway: Biosynthesis of secondary metabolites - Lactiplantibacillus plantarum ST-III
KEGG pathway lps01110

Modules complete in this genome
- Cysteine biosynthesis, serine => cysteine (M00021)
- Tryptophan biosynthesis, chorismate => tryptophan (M00023)
- Riboflavin biosynthesis, plants and bacteria, GTP => riboflavin/FMN/FAD (M00125)
- C10-C20 isoprenoid biosynthesis, bacteria (M00364)
- Histidine biosynthesis, PRPP => histidine (M00026)
- Threonine biosynthesis, aspartate => homoserine => threonine (M00018)
